rosmarinic acid biosynthesis II in an organism or community that the file does not name
Subsystem of Leptolyngbya_sp.O-77 (paromita98/RECONSTRUCTION-OF-GENOME-SCALE-METABOLIC-MODEL), a genome-scale metabolic model of an organism or community that the file does not name. It holds 5 reactions and 3 genes.

reaction | equation | compartment | EC | gene rule | PMID
rxn00997_c0: Phenyllactate:NAD+ oxidoreductase | NAD + PLCT ⇌ H+ + NADH + Phenylpyruvate | cytosol | 1.1.1.110, 1.1.1.222 | NZ_AP017367_1_1504691_1503699 | -
rxn00998_c0: Phenyllactate:NADP+ oxidoreductase | NADP + PLCT ⇌ H+ + NADPH + Phenylpyruvate | cytosol | 1.1.1.110, 1.1.1.222 | NZ_AP017367_1_1504691_1503699 | -
rxn01496_c0: 3,4-Dihydroxy-L-phenylalanine:2-oxoglutarate aminotransferase | 2-Oxoglutarate + L-Dopa ⇌ L-Glutamate + 3-(3,4-Dihydroxyphenyl)pyruvate | cytosol | 2.6.1.49 | NZ_AP017367_1_3377051_3378466 or NZ_AP017367_1_834844_833453 | -
rxn02392_c0: 4-hydroxyphenyllactate:NAD+ oxidoreductase | NAD + HPL ⇌ H+ + NADH + p-hydroxyphenylpyruvate | cytosol | 1.1.1.110, 1.1.1.222 | NZ_AP017367_1_1504691_1503699 | -
rxn02394_c0: 4-Hydroxyphenyllactate:NADP+ oxidoreductase | NADP + HPL ⇌ H+ + NADPH + p-hydroxyphenylpyruvate | cytosol | 1.1.1.110, 1.1.1.222 | NZ_AP017367_1_1504691_1503699 | -

Genes: NZ_AP017367_1_1504691_1503699, NZ_AP017367_1_3377051_3378466, NZ_AP017367_1_834844_833453